Cardiolipin Biosynthesis CL(12:0/13:0/16:0/21:0) (SMP0189542)

Organism: Homo sapiens
Category: Metabolite Pathway / Metabolic

Summary
Cardiolipin (CL) is an important component of the inner mitochondrial membrane where it constitutes about 20% of the total lipid composition. It is essential for the optimal function of numerous enzymes that are involved in mitochondrial energy metabolism (Wikipedia). Cardiolipin biosynthesis occurs mainly in the mitochondria, but there also exists an alternative synthesis route for CDP-diacylglycerol that takes place in the endoplasmic reticulum. This second route may supplement this pathway. All membrane-localized enzymes are coloured dark green in the image. First, dihydroxyacetone phosphate (or glycerone phosphate) from glycolysis is used by the cytosolic enzyme glycerol-3-phosphate dehydrogenase [NAD(+)] to synthesize sn-glycerol 3-phosphate. Second, the mitochondrial outer membrane enzyme glycerol-3-phosphate acyltransferase esterifies an acyl-group to the sn-1 position of sn-glycerol 3-phosphate to form 1-acyl-sn-glycerol 3-phosphate (lysophosphatidic acid or LPA). Third, the enzyme 1-acyl-sn-glycerol-3-phosphate acyltransferase converts LPA into phosphatidic acid (PA or 1,2-diacyl-sn-glycerol 3-phosphate) by esterifying an acyl-group to the sn-2 position of the glycerol backbone. PA is then transferred to the inner mitochondrial membrane to continue cardiolipin synthesis. Fourth, magnesium-dependent phosphatidate cytidylyltransferase catalyzes the conversion of PA into CDP-diacylglycerol. Fifth, CDP-diacylglycerol--glycerol-3-phosphate 3-phosphatidyltransferase synthesizes phosphatidylglycerophosphate (PGP). Sixth, phosphatidylglycerophosphatase and protein-tyrosine phosphatase dephosphorylates PGP to form phosphatidylglycerol (PG). Last, cardiolipin synthase catalyzes the synthesis of cardiolipin by transferring a phosphatidyl group from a second CDP-diacylglycerol to PG. It requires a divalent metal cation cofactor.

Reactions among these elements
1. Dihydroxyacetone phosphate + NADH => Glycerol 3-phosphate + NAD; enzyme: Glycerol-3-phosphate dehydrogenase [NAD(+)], cytoplasmic (GPD1)
2. Lauroyl-CoA + Glycerol 3-phosphate => Coenzyme A + LysoPA(12:0/0:0); enzyme: Glycerol-3-phosphate acyltransferase (GPAM), glycerol-3-phosphate acyltransferase

Proteins
Glycerol-3-phosphate dehydrogenase [NAD(+)], cytoplasmic (GPD1, P21695); 1-Acyl-sn-glycerol-3-phosphate acyltransferase epsilon (AGPAT5, Q9NUQ2); Phosphatidate cytidylyltransferase 2 (CDS2, O95674); CDP-diacylglycerol--glycerol-3-phosphate 3-phosphatidyltransferase, mitochondrial (PGS1, Q32NB8); Phosphatidylglycerophosphatase and protein-tyrosine phosphatase 1 (PTPMT1, Q8WUK0); Cardiolipin synthase (CRLS1, Q9UJA2); Glycerol-3-phosphate acyltransferase

Genes in the diagram
GPAM

Metabolites
Coenzyme A; Cytidine monophosphate; Cytidine triphosphate; Dihydroxyacetone phosphate; Glycerol 3-phosphate; Hydrogen Ion; Lauroyl-CoA; LysoPA(12:0/0:0); NAD; NADH; PG(16:0/16:0); Phosphate; Pyrophosphate; Tridecanoyl-CoA; Water

References
PMID 16678169, PMID 21173190, PMID 22409430, PMID 18238778, PMID 16460752, PMID 24549054, PMID 7772607, PMID 14702039, PMID 17974005